One subsystem of Path2Models BMID000000140641, a genome-scale metabolic model of Acinetobacter baumannii MDR-ZJ06: 2 reactions and 2 genes.
The model assigns no subsystems; reactions are grouped by the KEGG pathway of their KEGG reaction, so a group may be only a fragment of its pathway. Arrows are two-way because the pipeline did not curate directions.

1. Penicillin amidohydrolase, EC 3.5.1.11
   H2O + penicillin <-> 6-aminopenicillanic acid zwitterion + fatty acid anion  (intracellular)
   Genes: ABZJ_02144

2. Penicillin hydrolase, EC 3.5.2.6
   H2O + penicillin <-> penicilloic acid  (intracellular)
   Genes: ABZJ_02758

Subsystem: Penicillin and cephalosporin biosynthesis